SRR9206407.asm1 (Gibbons-Lab/2021_microbiome_course_data): Other Amino Acid Metabolism
Organism: an organism or community that the file does not name
3 reactions and 2 genes.
The model file names no subsystems; reactions are grouped by the subsystem or pathway that their identifiers have in BiGG, VMH, KEGG or MetaCyc, so a group may be only a fragment of its pathway.

reaction | equation | compartment | EC | gene rule | PMID
AMID4: Amidase | Acetamide + H2O => Acetate + Ammonium | cytosol | 3.5.1.4 | k141_29_39 | -
CHOLD: Choline dehydrogenase | Choline + Nicotinamide adenine dinucleotide => Betaine aldehyde + H+ + Nicotinamide adenine dinucleotide - reduced | cytosol | 1.1.1.1 | k141_22_87 | -
NH4OHDs: NH4OH dissociation | H+ + Ammonium hydroxide <=> H2O + Ammonium | cytosol | - | - | -

Genes: k141_29_39, k141_22_87